Starch and sucrose metabolism - Burkholderia sp. PAMC 26561
KEGG pathway bum00500
Organism: Burkholderia sp. PAMC 26561 (Prokaryotes > Bacteria > Betaproteobacteria > Burkholderia)
The steps and any description are KEGG's general ones. This genome's genes are matched to them by orthology.
Class: Metabolism > Carbohydrate metabolism

Trehalose biosynthesis, D-glucose-1P => trehalose (module M00565, complete in this genome):
Step 1: D-Glucose 1-phosphate => ADP-glucose. ATP + D-Glucose 1-phosphate <=> Diphosphate + ADP-glucose (R00948, EC 2.7.7.27). Catalysed by glucose-1-phosphate adenylyltransferase: glgC (AXG89_17455).
Step 2: ADP-glucose => Amylose. ADP-glucose + Amylose <=> ADP + Amylose (R02421, EC 2.4.1.21). Catalysed by starch synthase: AXG89_17450, AXG89_20160.
Step 3: Amylose <=> Starch (R02110, EC 2.4.1.18). Catalysed by 1,4-alpha-glucan branching enzyme: AXG89_20145.
Step 4: Starch => Maltodextrin. Starch + n H2O <=> (n+1) Maltodextrin (R11261, EC 3.2.1.68). Catalysed by isoamylase: AXG89_12310, AXG89_20140.
Step 5: Maltodextrin <=> 1-alpha-D-[(1->4)-alpha-D-Glucosyl](n-1)-alpha-D-glucopyranoside (R01824, EC 5.4.99.15). Catalysed by (1->4)-alpha-D-glucan 1-alpha-D-glucosylmutase: AXG89_20125.
Step 6: 1-alpha-D-[(1->4)-alpha-D-Glucosyl](n-1)-alpha-D-glucopyranoside => alpha,alpha-Trehalose. 1-alpha-D-[(1->4)-alpha-D-Glucosyl](n-1)-alpha-D-glucopyranoside + H2O <=> alpha,alpha-Trehalose + Maltodextrin (R11256, EC 3.2.1.141). Catalysed by maltooligosyltrehalose trehalohydrolase: AXG89_20135.

Glycogen degradation, glycogen => glucose-6P (module M00855, partly present):
Step 1: Starch => D-Glucose 1-phosphate. Starch + Orthophosphate <=> Amylose + D-Glucose 1-phosphate (R02111, EC 2.4.1.1). Catalysed by glycogen phosphorylase: AXG89_18160; 4-alpha-glucanotransferase: AXG89_20130.
Step 2: D-Glucose 1-phosphate <=> D-Glucose 6-phosphate (R08639, EC 5.4.2.2). Catalysed by phosphomannomutase / phosphoglucomutase: AXG89_01800.

Further reactions:
- D-Glucose 1-phosphate => UDP-glucose. UTP + D-Glucose 1-phosphate <=> Diphosphate + UDP-glucose (R00289, EC 2.7.7.9). Catalysed by UTP--glucose-1-phosphate uridylyltransferase: AXG89_00555, AXG89_01985.
- D-Glucose 1-phosphate => CDP-glucose. CTP + D-Glucose 1-phosphate <=> Diphosphate + CDP-glucose (R00956, EC 2.7.7.33). Catalysed by glucose-1-phosphate cytidylyltransferase: AXG89_02395.
- D-Glucose => D-Glucose 6-phosphate. ATP + D-Glucose <=> ADP + D-Glucose 6-phosphate (R00299, EC 2.7.1.2). Catalysed by glucokinase: AXG89_10380.
- D-Glucose 6-phosphate <=> D-Fructose 6-phosphate (R00771, EC 5.3.1.9). Catalysed by glucose-6-phosphate isomerase: AXG89_13105; glucose-6-phosphate isomerase, archaeal: AXG89_13670.
- UDP-glucose + D-Glucose 6-phosphate => alpha,alpha'-Trehalose 6-phosphate. UDP-glucose + alpha-D-Glucose 6-phosphate <=> UDP + alpha,alpha'-Trehalose 6-phosphate (R02737, EC 2.4.1.15). Catalysed by trehalose 6-phosphate synthase: AXG89_00915, AXG89_10510, AXG89_13245.
- alpha,alpha'-Trehalose 6-phosphate => alpha,alpha-Trehalose. alpha,alpha'-Trehalose 6-phosphate + H2O <=> alpha,alpha-Trehalose + Orthophosphate (R02778, EC 3.1.3.12). Catalysed by trehalose 6-phosphate phosphatase: AXG89_00920.
- alpha-Maltose 1-phosphate => Amylose. alpha-Maltose 1-phosphate + Amylose(n) <=> Orthophosphate + Amylose(n+2) (R09994, EC 2.4.99.16). Catalysed by starch synthase (maltosyl-transferring): AXG89_20155.
- Cellobiose => D-Glucose. Cellobiose + H2O <=> 2 D-Glucose (R00306, EC 3.2.1.21). Catalysed by beta-glucosidase: AXG89_38255; beta-glucosidase: AXG89_15800.
- Cellodextrin => Cellobiose + D-Glucose. Cellodextrin + (n-2) H2O <=> (n-2) D-Glucose + Cellobiose (R02887, EC 3.2.1.21). Catalysed by beta-glucosidase: AXG89_38255; beta-glucosidase: AXG89_15800.
- Starch <=> Dextrin + Maltose (R02112, EC 3.2.1.1). Catalysed by maltose alpha-D-glucosyltransferase / alpha-amylase: AXG89_20150, AXG89_31025.
- Maltose <=> alpha,alpha-Trehalose (R01557, EC 5.4.99.16). Catalysed by maltose alpha-D-glucosyltransferase / alpha-amylase: AXG89_20150, AXG89_31025.
- Maltose => D-Glucose + Amylose. Amylose + n D-Glucose <=> n Maltose (R05196, EC 2.4.1.25). Catalysed by 4-alpha-glucanotransferase: AXG89_20130.
- Maltodextrin => Maltose. Maltodextrin + H2O <=> Maltose (R11262, EC 3.2.1.1). Catalysed by maltose alpha-D-glucosyltransferase / alpha-amylase: AXG89_20150, AXG89_31025.
- D-Fructose => D-Fructose 6-phosphate. ATP + D-Fructose <=> ADP + D-Fructose 6-phosphate (R00760, EC 2.7.1.4). Catalysed by fructokinase: AXG89_06485.
- UDP-glucose => Cellulose. UDP-glucose + Cellulose <=> UDP + Cellulose (R02889, EC 2.4.1.12). Catalysed by cellulose synthase (UDP-forming): AXG89_15685.
- beta-D-Glucoside => D-Glucose. beta-D-Glucoside + H2O <=> D-Glucose + ROH (R03527, EC 3.2.1.21). Catalysed by beta-glucosidase: AXG89_38255; beta-glucosidase: AXG89_15800.

Modules complete in this genome:
- Trehalose biosynthesis, D-glucose-1P => trehalose (M00565)
- Glycogen biosynthesis, glucose-1P => glycogen/starch (M00854)
